KBase model GCF_000017045.1: Transport
Organism: Clostridium botulinum A str. Hall
66 reactions and 69 genes.
The model file names no subsystems; reactions are grouped by the subsystem or pathway that their identifiers have in BiGG, VMH, KEGG or MetaCyc, so a group may be only a fragment of its pathway.

1. L-methionine R-oxide transport via ABC system (rxn05614_c0)
   H2O [cytosol] + ATP [cytosol] + L-methionine R-oxide [extracellular space] -> ADP [cytosol] + Phosphate [cytosol] + H+ [cytosol] + L-methionine R-oxide [cytosol]
   Genes: CLC_1138 and CLC_1534 and CLC_1139 and CLC_1137 and CLC_1535

2. Lead (Pb+2) ABC transporter (rxn10344_c0)
   H2O [cytosol] + ATP [cytosol] + Pb [cytosol] -> ADP [cytosol] + Phosphate [cytosol] + H+ [cytosol] + Pb [extracellular space]
   Genes: CLC_1342 and CLC_1344

3. arsenobetaine transport in via proton symport (rxn05505_c0)
   H+ [extracellular space] + ARSENOBETAINE [extracellular space] <-> H+ [cytosol] + ARSENOBETAINE [cytosol]
   Genes: CLC_1180

4. oligopeptide-transporting ATPase (rxn05542_c0), EC 3.6.3.23, 3.A.1.5.-
   H2O [cytosol] + ATP [cytosol] + L-alanylglycine [extracellular space] -> ADP [cytosol] + Phosphate [cytosol] + H+ [cytosol] + L-alanylglycine [cytosol]
   Genes: (CLC_3056 and CLC_1395) or (CLC_1266 and CLC_3058 and CLC_1393) or (CLC_1394 and CLC_3057) or CLC_0870 or (CLC_3060 and CLC_1391 and CLC_1696 and CLC_1268 and CLC_3207)

5. Dipeptide transport via ABC system (ala-thr) (rxn05545_c0), EC 3.A.1.5.-
   H2O [cytosol] + ATP [cytosol] + ala-L-Thr-L [extracellular space] -> ADP [cytosol] + Phosphate [cytosol] + H+ [cytosol] + ala-L-Thr-L [cytosol]
   Genes: (CLC_3056 and CLC_1395) or (CLC_1266 and CLC_3058 and CLC_1393) or (CLC_1394 and CLC_3057) or CLC_0870 or (CLC_3060 and CLC_1391 and CLC_1696 and CLC_1268 and CLC_3207)

6. Dipeptide transport via ABC system (ala-glu) (rxn05541_c0), EC 3.A.1.5.-
   H2O [cytosol] + ATP [cytosol] + ala-L-glu-L [extracellular space] -> ADP [cytosol] + Phosphate [cytosol] + H+ [cytosol] + ala-L-glu-L [cytosol]
   Genes: (CLC_3056 and CLC_1395) or (CLC_1266 and CLC_3058 and CLC_1393) or (CLC_1394 and CLC_3057) or CLC_0870 or (CLC_3060 and CLC_1391 and CLC_1696 and CLC_1268 and CLC_3207)

7. salicin transport via PEP:Pyr PTS (rxn05647_c0)
   Phosphoenolpyruvate [cytosol] + Salicin [extracellular space] <-> Pyruvate [cytosol] + Salicin-6P [cytosol]
   Genes: CLC_3382 and CLC_0934 and CLC_0708

8. glycerol-3-phosphate transport in via proton symport (rxn05578_c0)
   H+ [extracellular space] + Glycerol-3-phosphate [extracellular space] <-> H+ [cytosol] + Glycerol-3-phosphate [cytosol]
   Genes: CLC_1123

9. Branched chain amino acid:H+ symporter (Leucine) (rxn05243_c0)
   H+ [extracellular space] + L-Leucine [extracellular space] <-> H+ [cytosol] + L-Leucine [cytosol]
   Genes: CLC_0869 and CLC_2136 and CLC_3236 and CLC_3227 and CLC_0868

10. chromate transport out via proton antiport (rxn05526_c0), EC 2.A.51.-.-
   H+ [extracellular space] + chromate [cytosol] <-> H+ [cytosol] + chromate [extracellular space]
   Genes: CLC_0457 and CLC_0458

11. oligopeptide-transporting ATPase (rxn05539_c0), EC 3.6.3.23, 3.A.1.5.-
   H2O [cytosol] + ATP [cytosol] + Cys-Gly [extracellular space] -> ADP [cytosol] + Phosphate [cytosol] + H+ [cytosol] + Cys-Gly [cytosol]
   Genes: (CLC_3056 and CLC_1395) or (CLC_1266 and CLC_3058 and CLC_1393) or (CLC_1394 and CLC_3057) or CLC_0870 or (CLC_3060 and CLC_1391 and CLC_1696 and CLC_1268 and CLC_3207)

12. hexanesulfonate transport via ABC system (rxn05585_c0)
   H2O [cytosol] + ATP [cytosol] + hexanesulfonate [extracellular space] -> ADP [cytosol] + Phosphate [cytosol] + H+ [cytosol] + hexanesulfonate [cytosol]
   Genes: CLC_1406 and CLC_3164

13. oligopeptide-transporting ATPase (rxn05535_c0), EC 3.6.3.23, 3.A.1.5.-
   H2O [cytosol] + ATP [cytosol] + Gly-Met [extracellular space] -> ADP [cytosol] + Phosphate [cytosol] + H+ [cytosol] + Gly-Met [cytosol]
   Genes: (CLC_3056 and CLC_1395) or (CLC_1266 and CLC_3058 and CLC_1393) or (CLC_1394 and CLC_3057) or CLC_0870 or (CLC_3060 and CLC_1391 and CLC_1696 and CLC_1268 and CLC_3207)

14. cytochrome oxidase bo3 (ubiquinol-8: 2.5 protons) (rxn10113_c0)
   0.5 O2 [cytosol] + 2.5 H+ [cytosol] + Ubiquinol-8 [cytosol] -> H2O [cytosol] + 2.5 H+ [extracellular space] + Ubiquinone-8 [cytosol]
   Genes: CLC_2205 and CLC_2206

15. oligopeptide-transporting ATPase (rxn05533_c0), EC 3.6.3.23, 3.A.1.5.-
   H2O [cytosol] + ATP [cytosol] + ala-L-asp-L [extracellular space] -> ADP [cytosol] + Phosphate [cytosol] + H+ [cytosol] + ala-L-asp-L [cytosol]
   Genes: (CLC_3056 and CLC_1395) or (CLC_1266 and CLC_3058 and CLC_1393) or (CLC_1394 and CLC_3057) or CLC_0870 or (CLC_3060 and CLC_1391 and CLC_1696 and CLC_1268 and CLC_3207)

16. Branched chain amino acid:H+ symporter (Isoleucine) (rxn05244_c0)
   H+ [extracellular space] + L-Isoleucine [extracellular space] <-> H+ [cytosol] + L-Isoleucine [cytosol]
   Genes: CLC_0869 and CLC_2136 and CLC_3236 and CLC_3227 and CLC_0868

17. Gly-Phe ABC transporters (rxn12850_c0), EC 3.A.1.5.-
   H2O [cytosol] + ATP [cytosol] + Gly-Phe [extracellular space] -> ADP [cytosol] + Phosphate [cytosol] + H+ [cytosol] + Gly-Phe [cytosol]
   Genes: (CLC_3056 and CLC_1395) or (CLC_1266 and CLC_3058 and CLC_1393) or (CLC_1394 and CLC_3057) or CLC_0870 or (CLC_3060 and CLC_1391 and CLC_1696 and CLC_1268 and CLC_3207)

18. ferrichrome transport via ABC system (rxn05188_c0)
   H2O [cytosol] + ATP [cytosol] + Ferrichrome [extracellular space] -> ADP [cytosol] + Phosphate [cytosol] + H+ [cytosol] + Ferrichrome [cytosol]
   Genes: CLC_0742 and CLC_0370

19. Gly-Cys ABC transporters (rxn12848_c0), EC 3.A.1.5.-
   H2O [cytosol] + ATP [cytosol] + Gly-Cys [extracellular space] -> ADP [cytosol] + Phosphate [cytosol] + H+ [cytosol] + Gly-Cys [cytosol]
   Genes: (CLC_3056 and CLC_1395) or (CLC_1266 and CLC_3058 and CLC_1393) or (CLC_1394 and CLC_3057) or CLC_0870 or (CLC_3060 and CLC_1391 and CLC_1696 and CLC_1268 and CLC_3207)

20. Xanthine ion-coupled transport (rxn05202_c0), EC 2.A.40.-.-
   H+ [extracellular space] + XAN [extracellular space] <-> H+ [cytosol] + XAN [cytosol]
   Genes: CLC_2132 and CLC_2784

21. oligopeptide-transporting ATPase (rxn05547_c0), EC 3.6.3.23, 3.A.1.5.-
   H2O [cytosol] + ATP [cytosol] + Gly-Gln [extracellular space] -> ADP [cytosol] + Phosphate [cytosol] + H+ [cytosol] + Gly-Gln [cytosol]
   Genes: (CLC_3056 and CLC_1395) or (CLC_1266 and CLC_3058 and CLC_1393) or (CLC_1394 and CLC_3057) or CLC_0870 or (CLC_3060 and CLC_1391 and CLC_1696 and CLC_1268 and CLC_3207)

22. allantoin transport in via proton symport (rxn05682_c0)
   H+ [extracellular space] + Allantoin [extracellular space] <-> H+ [cytosol] + Allantoin [cytosol]
   Genes: CLC_2016

23. riboflavin transport in via proton symport (rxn05645_c0)
   H+ [extracellular space] + Riboflavin [extracellular space] <-> H+ [cytosol] + Riboflavin [cytosol]
   Genes: CLC_0231

24. iron (III) dicitrate transport via ABC system (rxn05557_c0)
   H2O [cytosol] + ATP [cytosol] + 2 Citrate [extracellular space] + fe3 [extracellular space] -> ADP [cytosol] + Phosphate [cytosol] + H+ [cytosol] + 2 Citrate [cytosol] + fe3 [cytosol]
   Genes: CLC_0740

25. ATP phosphohydrolase (vitamin B12-importing) (rxn05515_c0), EC 3.6.3.33
   H2O [cytosol] + ATP [cytosol] + Vitamin B12r [extracellular space] -> ADP [cytosol] + Phosphate [cytosol] + H+ [cytosol] + Vitamin B12r [cytosol]
   Genes: CLC_0362 and CLC_1027 and CLC_1026 and CLC_1377 and CLC_1028 and CLC_0361

26. cytosine transport in via proton symport (rxn05527_c0)
   H+ [extracellular space] + Cytosine [extracellular space] <-> H+ [cytosol] + Cytosine [cytosol]
   Genes: CLC_2016

27. glycine reversible transport via sodium symport (rxn10537_c0)
   Glycine [extracellular space] + Na+ [extracellular space] <-> Glycine [cytosol] + Na+ [cytosol]
   Genes: CLC_2449 and CLC_1333 and CLC_2799 and CLC_1153 and CLC_1152

28. Thiamine transporter (rxn09657_c0)
   H+ [extracellular space] + Thiamin [extracellular space] <-> H+ [cytosol] + Thiamin [cytosol]
   Genes: CLC_2016

29. Arsenate transporter (rxn05506_c0)
   Arsenate [cytosol] -> Arsenate [extracellular space]
   Genes: CLC_0571

30. Alanine-Sodium symporter (rxn05215_c0)
   L-Alanine [extracellular space] + Na+ [extracellular space] <-> L-Alanine [cytosol] + Na+ [cytosol]
   Genes: CLC_1287

31. ZN2t4 (rxn05315_c0)
   Zn2+ [cytosol] + H+ [extracellular space] + K+ [extracellular space] <-> Zn2+ [extracellular space] + H+ [cytosol] + K+ [cytosol]
   Genes: CLC_1570

32. L-tryptophan transport in via proton symport (rxn05663_c0), EC 2.A.3.1.-
   L-Tryptophan [extracellular space] + H+ [extracellular space] <-> L-Tryptophan [cytosol] + H+ [cytosol]
   Genes: CLC_2814

33. Gly-Try ABC transporters (rxn12851_c0), EC 3.A.1.5.-
   H2O [cytosol] + ATP [cytosol] + Gly-Tyr [extracellular space] -> ADP [cytosol] + Phosphate [cytosol] + H+ [cytosol] + Gly-Tyr [cytosol]
   Genes: (CLC_3056 and CLC_1395) or (CLC_1266 and CLC_3058 and CLC_1393) or (CLC_1394 and CLC_3057) or CLC_0870 or (CLC_3060 and CLC_1391 and CLC_1696 and CLC_1268 and CLC_3207)

34. Proton sodium antiport (rxn05209_c0)
   H+ [cytosol] + Na+ [extracellular space] <-> H+ [extracellular space] + Na+ [cytosol]
   Genes: CLC_0419 or CLC_0487 or CLC_0487

35. Glycine betaine transport via proton symport, reversible (rxn05579_c0), EC 2.A.1.6.-
   H+ [extracellular space] + BET [extracellular space] <-> H+ [cytosol] + BET [cytosol]
   Genes: CLC_1180

36. cobalt transport in/out via permease (no H+) (rxn10474_c0)
   Co2+ [cytosol] <-> Co2+ [extracellular space]
   Genes: CLC_0097 and CLC_2478

37. L-methionine S-oxide transport via ABC system (rxn05613_c0)
   H2O [cytosol] + ATP [cytosol] + L-Methionine S-oxide [extracellular space] -> ADP [cytosol] + Phosphate [cytosol] + H+ [cytosol] + L-Methionine S-oxide [cytosol]
   Genes: CLC_1138 and CLC_1534 and CLC_1139 and CLC_1137 and CLC_1535

38. oligopeptide-transporting ATPase (rxn05544_c0), EC 3.6.3.23, 3.A.1.5.-
   H2O [cytosol] + ATP [cytosol] + Ala-Leu [extracellular space] -> ADP [cytosol] + Phosphate [cytosol] + H+ [cytosol] + Ala-Leu [cytosol]
   Genes: (CLC_3056 and CLC_1395) or (CLC_1266 and CLC_3058 and CLC_1393) or (CLC_1394 and CLC_3057) or CLC_0870 or (CLC_3060 and CLC_1391 and CLC_1696 and CLC_1268 and CLC_3207)

39. nitrate-transporting ATPase (rxn05171_c0), EC 3.6.3.26, 7.3.2.e
   H2O [cytosol] + ATP [cytosol] + Nitrate [extracellular space] -> ADP [cytosol] + Phosphate [cytosol] + H+ [cytosol] + Nitrate [cytosol]
   Genes: CLC_1404

40. cadminum transport out via antiport (rxn05517_c0)
   H+ [extracellular space] + K+ [extracellular space] + Cd2+ [cytosol] <-> H+ [cytosol] + K+ [cytosol] + Cd2+ [extracellular space]
   Genes: CLC_1570

41. cysteate transport via ABC system (rxn05599_c0)
   H2O [cytosol] + ATP [cytosol] + L-Cysteate [extracellular space] -> ADP [cytosol] + Phosphate [cytosol] + H+ [cytosol] + L-Cysteate [cytosol]
   Genes: CLC_1406 and CLC_3164

42. oligopeptide-transporting ATPase (rxn05537_c0), EC 3.6.3.23
   H2O [cytosol] + ATP [cytosol] + gly-asp-L [extracellular space] -> ADP [cytosol] + Phosphate [cytosol] + H+ [cytosol] + gly-asp-L [cytosol]
   Genes: (CLC_3056 and CLC_1395) or (CLC_1266 and CLC_3058 and CLC_1393) or (CLC_1394 and CLC_3057) or CLC_0870 or (CLC_3060 and CLC_1391 and CLC_1696 and CLC_1268 and CLC_3207)

43. Fe(III)dicitrate-ABC transport (rxn05189_c0), EC 3.6.3.34, 7.2.2.r
   H2O [cytosol] + ATP [cytosol] + Fe(III)dicitrate [extracellular space] -> ADP [cytosol] + Phosphate [cytosol] + H+ [cytosol] + Fe(III)dicitrate [cytosol]
   Genes: CLC_0740

44. MOPS transport via ABC system (rxn05620_c0)
   H2O [cytosol] + ATP [cytosol] + MOPS [extracellular space] -> ADP [cytosol] + Phosphate [cytosol] + H+ [cytosol] + MOPS [cytosol]
   Genes: CLC_1406 and CLC_3164

45. Hypoxanthine ion-coupled transport (rxn05201_c0)
   H+ [extracellular space] + HYXN [extracellular space] <-> H+ [cytosol] + HYXN [cytosol]
   Genes: CLC_2798 and CLC_3115

46. Dipeptide transport via ABC system (gly-pro-L) (rxn05538_c0), EC 3.A.1.5.-
   H2O [cytosol] + ATP [cytosol] + gly-pro-L [extracellular space] -> ADP [cytosol] + Phosphate [cytosol] + H+ [cytosol] + gly-pro-L [cytosol]
   Genes: (CLC_3056 and CLC_1395) or (CLC_1266 and CLC_3058 and CLC_1393) or (CLC_1394 and CLC_3057) or CLC_0870 or (CLC_3060 and CLC_1391 and CLC_1696 and CLC_1268 and CLC_3207)

47. sulfate transport in via proton symport (rxn05651_c0), EC 2.A.53.-.-
   Sulfate [extracellular space] + H+ [extracellular space] <-> Sulfate [cytosol] + H+ [cytosol]
   Genes: CLC_3292

48. Gly-Leu ABC transporters (rxn12849_c0), EC 3.A.1.5.-
   H2O [cytosol] + ATP [cytosol] + Gly-Leu [extracellular space] -> ADP [cytosol] + Phosphate [cytosol] + H+ [cytosol] + Gly-Leu [cytosol]
   Genes: (CLC_3056 and CLC_1395) or (CLC_1266 and CLC_3058 and CLC_1393) or (CLC_1394 and CLC_3057) or CLC_0870 or (CLC_3060 and CLC_1391 and CLC_1696 and CLC_1268 and CLC_3207)

49. Biotin ABC transporter (rxn05223_c0)
   H2O [cytosol] + ATP [cytosol] + BIOT [extracellular space] -> ADP [cytosol] + Phosphate [cytosol] + H+ [cytosol] + BIOT [cytosol]
   Genes: CLC_0960 and CLC_2184

50. O2 transport via diffusion (rxn05468_c0)
   O2 [extracellular space] <-> O2 [cytosol]

51. Vitamin ABC transport (rxn05187_c0)
   H2O [cytosol] + ATP [cytosol] + Vitamin B12 [extracellular space] -> ADP [cytosol] + Phosphate [cytosol] + H+ [cytosol] + Vitamin B12 [cytosol]
   Genes: CLC_0362 and CLC_1026 and CLC_1377 and CLC_1027 and CLC_1028 and CLC_0361

52. Dipeptide transport via ABC system (gly-glu) (rxn05534_c0)
   H2O [cytosol] + ATP [cytosol] + gly-glu-L [extracellular space] -> ADP [cytosol] + Phosphate [cytosol] + H+ [cytosol] + gly-glu-L [cytosol]
   Genes: (CLC_3056 and CLC_1395) or (CLC_1266 and CLC_3058 and CLC_1393) or (CLC_1394 and CLC_3057) or CLC_0870 or (CLC_3060 and CLC_1391 and CLC_1696 and CLC_1268 and CLC_3207)

53. L-valine transport in via proton symport (rxn05669_c0)
   H+ [extracellular space] + L-Valine [extracellular space] <-> H+ [cytosol] + L-Valine [cytosol]
   Genes: CLC_0869 and CLC_2136 and CLC_3236 and CLC_3227 and CLC_0868

54. oligopeptide-transporting ATPase (rxn05540_c0), EC 3.6.3.23, 3.A.1.5.-
   H2O [cytosol] + ATP [cytosol] + Ala-Gln [extracellular space] -> ADP [cytosol] + Phosphate [cytosol] + H+ [cytosol] + Ala-Gln [cytosol]
   Genes: (CLC_3056 and CLC_1395) or (CLC_1266 and CLC_3058 and CLC_1393) or (CLC_1394 and CLC_3057) or CLC_0870 or (CLC_3060 and CLC_1391 and CLC_1696 and CLC_1268 and CLC_3207)

55. Uracil permease (rxn05197_c0), EC 2.A.40.-.-
   H+ [extracellular space] + Uracil [extracellular space] <-> H+ [cytosol] + Uracil [cytosol]
   Genes: CLC_2016 or CLC_1515

56. Dipeptide transport via ABC system (met-ala) (rxn05536_c0), EC 3.A.1.5.-
   H2O [cytosol] + ATP [cytosol] + met-L-ala-L [extracellular space] -> ADP [cytosol] + Phosphate [cytosol] + H+ [cytosol] + met-L-ala-L [cytosol]
   Genes: (CLC_3056 and CLC_1395) or (CLC_1266 and CLC_3058 and CLC_1393) or (CLC_1394 and CLC_3057) or CLC_0870 or (CLC_3060 and CLC_1391 and CLC_1696 and CLC_1268 and CLC_3207)

57. Dipeptide transport via ABC system (gly-asn) (rxn05546_c0), EC 3.A.1.5.-
   H2O [cytosol] + ATP [cytosol] + gly-asn-L [extracellular space] -> ADP [cytosol] + Phosphate [cytosol] + H+ [cytosol] + gly-asn-L [cytosol]
   Genes: (CLC_3056 and CLC_1395) or (CLC_1266 and CLC_3058 and CLC_1393) or (CLC_1394 and CLC_3057) or CLC_0870 or (CLC_3060 and CLC_1391 and CLC_1696 and CLC_1268 and CLC_3207)

58. oligopeptide-transporting ATPase (rxn05543_c0), EC 3.6.3.23, 3.A.1.5.-
   H2O [cytosol] + ATP [cytosol] + Ala-His [extracellular space] -> ADP [cytosol] + Phosphate [cytosol] + H+ [cytosol] + Ala-His [cytosol]
   Genes: (CLC_3056 and CLC_1395) or (CLC_1266 and CLC_3058 and CLC_1393) or (CLC_1394 and CLC_3057) or CLC_0870 or (CLC_3060 and CLC_1391 and CLC_1696 and CLC_1268 and CLC_3207)

59. CO2 transporter via diffusion (rxn05467_c0)
   CO2 [extracellular space] <-> CO2 [cytosol]

60. ammonium transport out via K+ antiport (rxn10868_c0)
   NH3 [extracellular space] + K+ [cytosol] -> NH3 [cytosol] + K+ [extracellular space]

61. transport of 4-hydroxybenzyl alcohol [extraorganism-cytosol](passive) (rxn12376_c0)
   4-Hydroxy-benzylalcohol [cytosol] -> 4-Hydroxy-benzylalcohol [extracellular space]

62. chlorideion transport out via diffusion (rxn10473_c0)
   Cl- [extracellular space] -> Cl- [cytosol]

63. Copper transport via ABC system (rxn10481_c0)
   H2O [cytosol] + ATP [cytosol] + Cu2+ [extracellular space] -> ADP [cytosol] + Phosphate [cytosol] + Cu2+ [cytosol] + H+ [cytosol]
   Genes: CLC_1342 and CLC_1344

64. Copper-transporting ATPase (rxn05528_c0), EC 3.6.3.-, 3.6.3.4, 3.A.3.-.-
   H2O [cytosol] + ATP [cytosol] + Cu2+ [cytosol] -> ADP [cytosol] + Phosphate [cytosol] + Cu2+ [extracellular space] + H+ [cytosol]
   Genes: CLC_1342 and CLC_1344

65. Mg2+-importing ATPase (rxn10571_c0), EC 3.6.3.2, 7.2.2.m
   H2O [cytosol] + ATP [cytosol] + Mg [extracellular space] -> ADP [cytosol] + Phosphate [cytosol] + H+ [cytosol] + Mg [cytosol]

66. magnesium transport in/out via permease (no H+) (rxn05616_c0), EC 1.A.35.-.-
   Mg [cytosol] <-> Mg [extracellular space]
   Genes: CLC_0097 and CLC_2478